Organism: Homo sapiens
Category: Metabolic

Description:
A triglyceride (TG, triacylglycerol, TAG, or triacylglyceride) is an ester derived from glycerol and three fatty acids. Triglycerides are the main constituents of body fat in humans and other animals, as well as vegetable fat. They are also present in the blood to enable the bidirectional transference of adipose fat and blood glucose from the liver, and are a major component of human skin oils. (Wikipedia) De novo biosynthesis of triglycerides is also known as the phosphatidic acid pathway, and it is mainly associated with the liver and adipose tissue. All membrane-localized enzymes are coloured dark green in the image. First, dihydroxyacetone phosphate (or glycerone phosphate) from glycolysis is used by the cytosolic enzyme glycerol-3-phosphate dehydrogenase [NAD(+)] to synthesize sn-glycerol 3-phosphate. Second, the mitochondrial outer membrane enzyme glycerol-3-phosphate acyltransferase esterifies an acyl-group to the sn-1 position of sn-glycerol 3-phosphate to form 1-acyl-sn-glycerol 3-phosphate (lysophosphatidic acid or LPA). The next three steps are localized to the endoplasmic reticulum membrane. The enzyme 1-acyl-sn-glycerol-3-phosphate acyltransferase converts LPA into phosphatidic acid (1,2-diacyl-sn-glycerol 3-phosphate) by esterifying an acyl-group to the sn-2 position of the glycerol backbone. Next, magnesium-dependent phosphatidate phosphatase catalyzes the conversion of phosphatidic acid into diacylglycerol. Last, the enzyme diacylglycerol O-acyltransferase synthesizes triacylglycerol from diacylglycerol and a fatty acyl-CoA.

Reactions and transport:
1. NADH + Dihydroxyacetone phosphate + Hydrogen Ion => NAD + Glycerol 3-phosphate; catalysed by Glycerol-3-phosphate dehydrogenase [NAD(+)], cytoplasmic (GPD1)
2. Anteisoheneicosanoyl-CoA + Glycerol 3-phosphate => Coenzyme A + LPA(a-21:0/0:0); catalysed by Glycerol-3-phosphate acyltransferase 1, mitochondrial (GPAM)
3. Lauroyl-CoA + LPA(a-21:0/0:0) => Coenzyme A + PA(a-21:0/12:0); catalysed by 1-acyl-sn-glycerol-3-phosphate acyltransferase alpha (AGPAT1)
4. PA(a-21:0/12:0) + Water => DG(a-21:0/12:0/0:0) + Phosphate; catalysed by Phosphatidate phosphatase LPIN1 (LPIN1)
5. DG(a-21:0/12:0/0:0) + Pentadecanoyl-CoA => Coenzyme A + TG(a-21:0/12:0/15:0); catalysed by Diacylglycerol O-acyltransferase 1 (DGAT1)

Linked pathways:
Glycolysis via Dihydroxyacetone phosphate

Proteins:
Glycerol-3-phosphate acyltransferase 1, mitochondrial (GPAM, Q9HCL2); Glycerol-3-phosphate dehydrogenase [NAD(+)], cytoplasmic (GPD1, P21695); 1-acyl-sn-glycerol-3-phosphate acyltransferase alpha (AGPAT1, Q99943); Diacylglycerol O-acyltransferase 1 (DGAT1, O75907); Phosphatidate phosphatase LPIN1 (LPIN1, Q14693)

Metabolites:
Anteisoheneicosanoyl-CoA; Coenzyme A; DG(a-21:0/12:0/0:0); Dihydroxyacetone phosphate; Glycerol 3-phosphate; Hydrogen Ion; LPA(a-21:0/0:0); Lauroyl-CoA; NAD; NADH; PA(a-21:0/12:0); Pentadecanoyl-CoA; Phosphate; TG(a-21:0/12:0/15:0); Water

References:
PMID 18238778, PMID 21873652, PMID 16214399, PMID 8944226, PMID 24549054, PMID 7772607, PMID 14702039, PMID 17974005

Pathway: De Novo Triacylglycerol Biosynthesis TG(a-21:0/12:0/15:0) (SMP0037898, PW038802)